# Microbial metabolism in diverse environments - Amycolatopsis sp. YIM 10 (part 2 of 3)
KEGG pathway amyy01120
Organism: Amycolatopsis sp. YIM 10 (Prokaryotes > Bacteria > Actinomycetota > Amycolatopsis)
The steps and any description are KEGG's general ones. This genome's genes are matched to them by orthology.

[Further reactions]
3-Hydroxypropionyl-CoA <=> Propenoyl-CoA. 3-Hydroxypropionyl-CoA <=> Propenoyl-CoA + H2O (R03045, EC 4.2.1.17). Catalysed by enoyl-CoA hydratase: YIM_09170, YIM_44980; 3-hydroxyacyl-CoA dehydrogenase / enoyl-CoA hydratase / 3-hydroxybutyryl-CoA epimerase: fadJ1.
Propanoyl-CoA <=> (S)-Methylmalonyl-CoA. ATP + Propanoyl-CoA + HCO3- <=> ADP + Orthophosphate + (S)-Methylmalonyl-CoA (R01859, EC 6.4.1.3). Catalysed by propionyl-CoA carboxylase beta subunit: accD6 (YIM_42695); acetyl-CoA/propionyl-CoA/long-chain acyl-CoA carboxylase, biotin carboxylase, biotin carboxyl carrier protein: accC2; acetyl-CoA/propionyl-CoA carboxylase carboxyl transferase subunit: accD2, accD4; propionyl-CoA/long-chain acyl-CoA carboxylase carboxyl transferase subunit: accD7 (YIM_42900); acyl-CoA carboxylase epsilon subunit: YIM_40755, YIM_42905.
(S)-Methylmalonyl-CoA <=> (R)-Methylmalonyl-CoA. (R)-Methylmalonyl-CoA <=> (S)-Methylmalonyl-CoA (R02765, EC 5.1.99.1). Catalysed by methylmalonyl-CoA/ethylmalonyl-CoA epimerase: YIM_09035.
(R)-Methylmalonyl-CoA <=> Succinyl-CoA (R00833, EC 5.4.99.2). Catalysed by methylmalonyl-CoA mutase: mutB (YIM_43075), mutA (YIM_43080).
(3S)-Citramalyl-CoA <=> Acetyl-CoA + Pyruvate (R00237, EC 4.1.3.25). Catalysed by malyl-CoA/(S)-citramalyl-CoA lyase: mcl2.
(2S)-Ethylmalonyl-CoA <=> (2R)-Ethylmalonyl-CoA (R09979, EC 5.1.99.1). Catalysed by methylmalonyl-CoA/ethylmalonyl-CoA epimerase: YIM_09035.
(2R)-Ethylmalonyl-CoA <=> (2S)-Methylsuccinyl-CoA (R09292, EC 5.4.99.63). Catalysed by ethylmalonyl-CoA mutase: scpA1 (YIM_06440).
5,10-Methylenetetrahydromethanopterin <=> 5-Methyl-5,6,7,8-tetrahydromethanopterin. 5,10-Methylenetetrahydromethanopterin + Reduced coenzyme F420 <=> 5-Methyl-5,6,7,8-tetrahydromethanopterin + Coenzyme F420 (R04464, EC 1.5.98.2). Catalysed by 5,10-methylenetetrahydromethanopterin reductase: YIM_15240, fgd7 (YIM_19200), YIM_38415.
Acetate <=> Acetyl phosphate. ATP + Acetate <=> ADP + Acetyl phosphate (R00315, EC 2.7.2.1). Catalysed by acetate kinase: ackA1 (YIM_14860), ackA2 (YIM_22255).
Acetate <=> Acetyl-CoA. ATP + Acetate + CoA <=> AMP + Diphosphate + Acetyl-CoA (R00235, EC 6.2.1.1). Catalysed by acetyl-CoA synthetase: acsA2 (YIM_02300), acsA4 (YIM_22955), acsA5 (YIM_27790), acsA6 (YIM_32790).
10-Formyltetrahydrofolate <=> 5,10-Methenyltetrahydrofolate. 5,10-Methenyltetrahydrofolate + H2O <=> 10-Formyltetrahydrofolate + H+ (R01655, EC 3.5.4.9). Catalysed by methylenetetrahydrofolate dehydrogenase (NADP+) / methenyltetrahydrofolate cyclohydrolase: folD (YIM_43520).
5,10-Methenyltetrahydrofolate <=> 5,10-Methylenetetrahydrofolate. 5,10-Methylenetetrahydrofolate + NADP+ <=> 5,10-Methenyltetrahydrofolate + NADPH (R01220, EC 1.5.1.5). Catalysed by methylenetetrahydrofolate dehydrogenase (NADP+) / methenyltetrahydrofolate cyclohydrolase: folD.
5,10-Methylenetetrahydrofolate <=> 5-Methyltetrahydrofolate. 5-Methyltetrahydrofolate + NAD+ <=> 5,10-Methylenetetrahydrofolate + NADH + H+ (R07168, EC 1.5.1.54). Catalysed by methylenetetrahydrofolate reductase (NADH): metF1 (YIM_13005), metF2 (YIM_36160).
E-Phenylitaconyl-CoA <=> (2S)-[(R)-Hydroxy(phenyl)methyl]succinyl-CoA. E-Phenylitaconyl-CoA + H2O <=> (2S)-[(R)-Hydroxy(phenyl)methyl]succinyl-CoA (R05599, EC 4.2.1.180). Catalysed by (E)-benzylidenesuccinyl-CoA hydratase: caiD3 (YIM_21815).
(2R)-O-Phospho-3-sulfolactate <=> (2R)-3-Sulfolactate. (2R)-O-Phospho-3-sulfolactate + H2O <=> (2R)-3-Sulfolactate + Orthophosphate (R05789, EC 3.1.3.71). Catalysed by 2-phosphosulfolactate phosphatase: YIM_39025.
(2R)-3-Sulfolactate <=> 3-Sulfopyruvate. (2R)-3-Sulfolactate + NAD+ <=> 3-Sulfopyruvate + NADH + H+ (R07136, EC 1.1.1.37). Catalysed by malate dehydrogenase: mdh1.
D-Galactonate <=> 2-Dehydro-3-deoxy-D-galactonate. D-Galactonate <=> 2-Dehydro-3-deoxy-D-galactonate + H2O (R03033, EC 4.2.1.6). Catalysed by galactonate dehydratase: dgoD2 (YIM_26500), dgoD3 (YIM_29925), dgoD4 (YIM_32580), dgoD5 (YIM_37765).
2-Hydroxycyclohexane-1-carbonyl-CoA <=> 2-Oxocyclohexane-1-carbonyl-CoA. 2-Hydroxycyclohexane-1-carbonyl-CoA + NAD+ <=> 2-Oxocyclohexane-1-carbonyl-CoA + NADH + H+ (R05582, EC 1.1.1.-). Catalysed by 2-hydroxycyclohexanecarboxyl-CoA dehydrogenase: fabG24 (YIM_30030).
2-Dehydro-3-deoxy-D-gluconate <=> 2-Dehydro-3-deoxy-6-phospho-D-gluconate. ATP + 2-Dehydro-3-deoxy-D-gluconate <=> ADP + 2-Dehydro-3-deoxy-6-phospho-D-gluconate (R01541, EC 2.7.1.45). Catalysed by 2-dehydro-3-deoxygluconokinase: kdgK2 (YIM_20045), kdgK4 (YIM_31565), kdgK5 (YIM_32435).
3-Oxopropanoate <=> Acetyl-CoA. 3-Oxopropanoate + CoA + NAD+ <=> Acetyl-CoA + CO2 + NADH + H+ (R00705, EC 1.2.1.18, 1.2.1.27). Catalysed by malonate-semialdehyde dehydrogenase (acetylating) / methylmalonate-semialdehyde dehydrogenase: mmsA1 (YIM_16870), mmsA2 (YIM_38230).
3-Oxopropanoate <=> Acetyl-CoA. 3-Oxopropanoate + CoA + NADP+ <=> Acetyl-CoA + CO2 + NADPH + H+ (R00706, EC 1.2.1.18). Catalysed by malonate-semialdehyde dehydrogenase (acetylating) / methylmalonate-semialdehyde dehydrogenase: mmsA1, mmsA2.
D-Fructose 6-phosphate <=> D-Fructose 1,6-bisphosphate. ATP + D-Fructose 6-phosphate <=> ADP + D-Fructose 1,6-bisphosphate (R00756, EC 2.7.1.11). Catalysed by ATP-dependent phosphofructokinase / diphosphate-dependent phosphofructokinase: pfp (YIM_14165).
Thiosulfate <=> Tetrathionate. 2 Thiosulfate + Decylubiquinone <=> Tetrathionate + Decylubiquinol (R07177, EC 1.8.5.2). Catalysed by thiosulfate dehydrogenase (quinone) large subunit: YIM_23790.
(Z)-But-2-ene-1,2,3-tricarboxylate <=> (2S,3R)-3-Hydroxybutane-1,2,3-tricarboxylate. (2S,3R)-3-Hydroxybutane-1,2,3-tricarboxylate <=> (Z)-But-2-ene-1,2,3-tricarboxylate + H2O (R04425, EC 4.2.1.99). Catalysed by aconitate hydratase A / 2-methylisocitrate dehydratase: acnA.
Acetaldehyde <=> Acetate. Acetaldehyde + NAD+ + H2O <=> Acetate + NADH + H+ (R00710, EC 1.2.1.3). Catalysed by aldehyde dehydrogenase (NAD+): ald2 (YIM_06090), geoB1 (YIM_21910), geoB2 (YIM_21995), puuC1 (YIM_23080), geoB3 (YIM_30345), aldA4 (YIM_43195).
Acetate <=> Acetyl-CoA. ATP + Acetate + CoA <=> ADP + Acetyl-CoA + Orthophosphate (R00229, EC 6.2.1.13). Catalysed by acetate---CoA ligase (ADP-forming): YIM_01380, YIM_23465.
Acetaldehyde <=> Acetate. Acetaldehyde + NADP+ + H2O <=> Acetate + NADPH + H+ (R00711, EC 1.2.1.-). Catalysed by aldehyde dehydrogenase: thcA (YIM_04560).
Glycolate <=> Glyoxylate. Glycolate + Oxygen <=> Glyoxylate + Hydrogen peroxide (R00475, EC 1.1.3.15). Catalysed by glycolate dehydrogenase FAD-linked subunit: YIM_05955, YIM_19205, YIM_26130, YIM_46805.
Glycolate <=> Glyoxylate. Glycolate + Acceptor <=> Glyoxylate + Reduced acceptor (R00476, EC 1.1.99.14). Catalysed by glycolate dehydrogenase FAD-linked subunit: YIM_05955, YIM_19205, YIM_26130, YIM_46805.
Glycolate <=> Glyoxylate. Glycolate + NAD+ <=> Glyoxylate + NADH + H+ (R00717, EC 1.1.1.26). Catalysed by glyoxylate reductase: YIM_10360.
Fumarate + Acetoacetate <=> 4-Fumarylacetoacetate. Acetoacetate + Fumarate <=> 4-Fumarylacetoacetate + H2O (R01364, EC 3.7.1.2). Catalysed by fumarylacetoacetase: YIM_30275.
(S)-Malate <=> Glyoxylate. (S)-Malate + CoA <=> Acetyl-CoA + H2O + Glyoxylate (R00472, EC 2.3.3.9). Catalysed by malate synthase: aceB1 (YIM_09425), aceB2 (YIM_11170).
Pyruvate <=> Phosphoenolpyruvate. ATP + Pyruvate <=> ADP + Phosphoenolpyruvate (R00200, EC 2.7.1.40). Catalysed by pyruvate kinase: pyk (YIM_14190).
Phosphoenolpyruvate <=> 3-Phosphonopyruvate (R00661, EC 5.4.2.9). Catalysed by phosphoenolpyruvate phosphomutase: pphA (YIM_29505).
3-Phosphonopyruvate <=> Phosphonoacetaldehyde. 3-Phosphonopyruvate <=> Phosphonoacetaldehyde + CO2 (R04053, EC 4.1.1.82). Catalysed by phosphonopyruvate decarboxylase: YIM_29485.
Phosphonoacetaldehyde <=> Phosphonoacetate. Phosphonoacetaldehyde + NAD+ + H2O <=> Phosphonoacetate + NADH + H+ (R04251, EC 1.2.1.-). Catalysed by phosphonoacetaldehyde dehydrogenase: gapN (YIM_29455).
Phosphoenolpyruvate <=> Enolpyruvoyl-2-diphospho-5'-guanosine. Phosphoenolpyruvate + GTP <=> Enolpyruvoyl-2-diphospho-5'-guanosine + Diphosphate (R12646, EC 2.7.7.105). Catalysed by 2-phospho-L-lactate/phosphoenolpyruvate guanylyltransferase: cofC2.
Enolpyruvoyl-2-diphospho-5'-guanosine + 7,8-Didemethyl-8-hydroxy-5-deazariboflavin <=> Dehydro coenzyme F420-0. Enolpyruvoyl-2-diphospho-5'-guanosine + 7,8-Didemethyl-8-hydroxy-5-deazariboflavin <=> GMP + Dehydro coenzyme F420-0 (R12648, EC 2.7.8.28). Catalysed by LPPG:FO 2-phospho-L-lactate transferase: cofD.
Dehydro coenzyme F420-0 <=> Coenzyme F420-0. Coenzyme F420-0 + FMN <=> Dehydro coenzyme F420-0 + Reduced FMN (R12720, EC 1.3.8.17). Catalysed by dehydro coenzyme F420 reductase / coenzyme F420-0:L-glutamate ligase / coenzyme F420-1:gamma-L-glutamate ligase: fbiB2.
Pyruvate <=> Acetyl-CoA. Pyruvate + CoA + NAD+ <=> Acetyl-CoA + CO2 + NADH + H+ (R00209, EC 1.2.1.104). Catalysed by pyruvate dehydrogenase E1 component: aceE1 (YIM_12030), aceE2 (YIM_16260); dihydrolipoyl dehydrogenase: lpdC (YIM_10820), pdhD (YIM_12220); pyruvate dehydrogenase E2 component (dihydrolipoyllysine-residue acetyltransferase): dlaT (YIM_12215), pdhC1 (YIM_33085), acoC1 (YIM_35285).
Pyruvate + Succinate semialdehyde <=> 2,4-Dihydroxyhept-2-enedioate. Succinate semialdehyde + Pyruvate <=> 2,4-Dihydroxyhept-2-enedioate (R01647, EC 4.1.2.52). Catalysed by 4-hydroxy-2-oxoheptanedioate aldolase: rhmA1 (YIM_18940), rhmA2 (YIM_21440).
Succinate semialdehyde <=> Succinate. Succinate semialdehyde + NAD+ + H2O <=> Succinate + NADH + H+ (R00713, EC 1.2.1.16). Catalysed by succinate-semialdehyde dehydrogenase / glutarate-semialdehyde dehydrogenase: gabD1, gabD2, gabD4, gabD5.
Succinate semialdehyde <=> Succinate. Succinate semialdehyde + NADP+ + H2O <=> Succinate + NADPH + H+ (R00714, EC 1.2.1.16, 1.2.1.79). Catalysed by succinate-semialdehyde dehydrogenase / glutarate-semialdehyde dehydrogenase: gabD1, gabD2, gabD4, gabD5.
(S)-3-Hydroxybutanoyl-CoA <=> Acetoacetyl-CoA. (S)-3-Hydroxybutanoyl-CoA + NADP+ <=> Acetoacetyl-CoA + NADPH + H+ (R01976, EC 1.1.1.157). Catalysed by 3-hydroxybutyryl-CoA dehydrogenase: mmgB, fadB1, paaH, fadB3, fadB4.
4-Methylcatechol <=> 3-Methyl-cis,cis-hexadienedioate. 4-Methylcatechol + Oxygen <=> 3-Methyl-cis,cis-hexadienedioate (R05299, EC 1.13.11.1). Catalysed by catechol 1,2-dioxygenase: clcA.
3-Methyl-cis,cis-hexadienedioate <=> 3-Methylmuconolactone (R09229, EC 5.5.1.1). Catalysed by muconate cycloisomerase: tfdD, catB1.
Oxaloacetate <=> Phosphoenolpyruvate. GTP + Oxaloacetate <=> GDP + Phosphoenolpyruvate + CO2 (R00431, EC 4.1.1.32). Catalysed by phosphoenolpyruvate carboxykinase (GTP): pckG (YIM_47400).
Oxaloacetate <=> Phosphoenolpyruvate. ITP + Oxaloacetate <=> IDP + Phosphoenolpyruvate + CO2 (R00726, EC 4.1.1.32). Catalysed by phosphoenolpyruvate carboxykinase (GTP): pckG.
Adipate semialdehyde <=> Adipate. Adipate semialdehyde + NADP+ + H2O <=> Adipate + NADPH + H+ (R05099, EC 1.2.1.4). Catalysed by NADP-dependent aldehyde dehydrogenase: aldH1 (YIM_16770).
L-Glutamate <=> L-Glutamine. 2 L-Glutamate + NADP+ <=> L-Glutamine + 2-Oxoglutarate + NADPH + H+ (R00114, EC 1.4.1.13). Catalysed by glutamate synthase (NADPH) large chain: gltB1, gltB3; glutamate synthase (NADPH) small chain: gltB2, gltB4.
L-Glutamate <=> 2-Oxoglutarate. L-Glutamate + NAD+ + H2O <=> 2-Oxoglutarate + Ammonia + NADH + H+ (R00243, EC 1.4.1.2, 1.4.1.3). Catalysed by glutamate dehydrogenase (NAD(P)+): gdhA; glutamate dehydrogenase: gdh (YIM_39105).
2-Oxoglutarate <=> Succinyl-CoA. 2-Oxoglutarate + CoA + NAD+ <=> Succinyl-CoA + CO2 + NADH + H+ (R08549, EC 1.2.1.105). Catalysed by dihydrolipoyl dehydrogenase: lpdC, pdhD; multifunctional 2-oxoglutarate metabolism enzyme: kgd (YIM_05720).
L-Glutamate <=> 4-Aminobutanoate. L-Glutamate <=> 4-Aminobutanoate + CO2 (R00261, EC 4.1.1.15). Catalysed by glutamate decarboxylase: gadB (YIM_20840).
4-Aminobutanoate <=> Succinate semialdehyde. 4-Aminobutanoate + 2-Oxoglutarate <=> Succinate semialdehyde + L-Glutamate (R01648, EC 2.6.1.19). Catalysed by 4-aminobutyrate aminotransferase: davT1 (YIM_05970), argD2 (YIM_38235); 4-aminobutyrate aminotransferase / (S)-3-amino-2-methylpropionate transaminase / 5-aminovalerate transaminase: gabT1, davT2.
L-Glutamate <=> L-Glutamyl-tRNA(Glu). tRNA(Glu) + L-Glutamate + ATP <=> L-Glutamyl-tRNA(Glu) + Diphosphate + AMP (R05578, EC 6.1.1.17). Catalysed by glutamyl-tRNA synthetase: gltX (YIM_09720).
L-Glutamyl-tRNA(Glu) <=> (S)-4-Amino-5-oxopentanoate. L-Glutamyl-tRNA(Glu) + NADPH + H+ <=> (S)-4-Amino-5-oxopentanoate + tRNA(Glu) + NADP+ (R04109, EC 1.2.1.70). Catalysed by glutamyl-tRNA reductase: hemA (YIM_45305).
(S)-4-Amino-5-oxopentanoate <=> 5-Aminolevulinate. 5-Aminolevulinate <=> (S)-4-Amino-5-oxopentanoate (R02272, EC 5.4.3.8). Catalysed by glutamate-1-semialdehyde 2,1-aminomutase: hemL1 (YIM_21545), hemL2 (YIM_45250).
5-Aminolevulinate <=> Porphobilinogen. 2 5-Aminolevulinate <=> Porphobilinogen + 2 H2O (R00036, EC 4.2.1.24). Catalysed by porphobilinogen synthase: hemB (YIM_45290).
Porphobilinogen <=> Hydroxymethylbilane. 4 Porphobilinogen + H2O <=> Hydroxymethylbilane + 4 Ammonia (R00084, EC 2.5.1.61). Catalysed by hydroxymethylbilane synthase: hemC (YIM_45300).
Hydroxymethylbilane <=> Uroporphyrinogen III. Hydroxymethylbilane <=> Uroporphyrinogen III + H2O (R03165, EC 4.2.1.75). Catalysed by uroporphyrinogen-III synthase: YIM_42115, YIM_42155; uroporphyrinogen III methyltransferase / synthase: cysG2 (YIM_45295).
Uroporphyrinogen III <=> Precorrin 2. 2 S-Adenosyl-L-methionine + Uroporphyrinogen III <=> 2 S-Adenosyl-L-homocysteine + Precorrin 2 (R03194, EC 2.1.1.107). Catalysed by uroporphyrin-III C-methyltransferase / precorrin-2 dehydrogenase / sirohydrochlorin ferrochelatase: cysG1 (YIM_27805); uroporphyrinogen III methyltransferase / synthase: cysG2.
Precorrin 2 <=> Sirohydrochlorin. Precorrin 2 + NAD+ <=> Sirohydrochlorin + NADH + H+ (R03947, EC 1.3.1.76). Catalysed by uroporphyrin-III C-methyltransferase / precorrin-2 dehydrogenase / sirohydrochlorin ferrochelatase: cysG1.
Isocitrate <=> Glyoxylate. Isocitrate <=> Succinate + Glyoxylate (R00479, EC 4.1.3.1). Catalysed by isocitrate/methylisocitrate lyase: icl (YIM_09420).
3-Phospho-D-glycerate <=> 3-Phosphonooxypyruvate. 3-Phospho-D-glycerate + NAD+ <=> 3-Phosphonooxypyruvate + NADH + H+ (R01513, EC 1.1.1.95). Catalysed by D-3-phosphoglycerate dehydrogenase / 2-oxoglutarate reductase: serA1 (YIM_09690), yoaD (YIM_41185).
D-Fructose 6-phosphate <=> D-Erythrose 4-phosphate. D-Fructose 6-phosphate + Orthophosphate <=> Acetyl phosphate + D-Erythrose 4-phosphate + H2O (R00761, EC 4.1.2.22). Catalysed by xylulose-5-phosphate/fructose-6-phosphate phosphoketolase: xfp1 (YIM_14865), xfp2 (YIM_22245).
D-Fructose 6-phosphate <=> D-Fructose 1,6-bisphosphate. Diphosphate + D-Fructose 6-phosphate <=> Orthophosphate + D-Fructose 1,6-bisphosphate (R00764, EC 2.7.1.90). Catalysed by ATP-dependent phosphofructokinase / diphosphate-dependent phosphofructokinase: pfp.
D-Ribose 5-phosphate <=> 5-Phospho-alpha-D-ribose 1-diphosphate. ATP + D-Ribose 5-phosphate <=> AMP + 5-Phospho-alpha-D-ribose 1-diphosphate (R01049, EC 2.7.6.1). Catalysed by ribose-phosphate pyrophosphokinase: prs (YIM_04725).
L-Serine <=> O-Acetyl-L-serine. L-Serine + Acetyl-CoA <=> O-Acetyl-L-serine + CoA (R00586, EC 2.3.1.30). Catalysed by serine O-acetyltransferase: cysE (YIM_41075).
Hydrogen sulfide + O-Acetyl-L-serine <=> Acetate + L-Cysteine. O-Acetyl-L-serine + Hydrogen sulfide <=> L-Cysteine + Acetate (R00897, EC 2.5.1.47). Catalysed by cysteine synthase: cysM1 (YIM_12855), cysK1 (YIM_40905), sbnA6 (YIM_45195).
L-Serine <=> 5,10-Methylenetetrahydromethanopterin. L-Serine + 5,6,7,8-Tetrahydromethanopterin <=> 5,10-Methylenetetrahydromethanopterin + Glycine + H2O (R09099, EC 2.1.2.1). Catalysed by glycine hydroxymethyltransferase: glyA1, glyA2, glyA3, glyA4.
2-Phospho-D-glycerate <=> 3-Phospho-D-glycerate (R01518, EC 5.4.2.11). Catalysed by 2,3-bisphosphoglycerate-dependent phosphoglycerate mutase: gpmA (YIM_45450); 2,3-bisphosphoglycerate-dependent phosphoglycerate mutase: pspA2 (YIM_31770).
alpha-D-Glucose 6-phosphate <=> beta-D-Fructose 6-phosphate (R02740, EC 5.3.1.9). Catalysed by glucose-6-phosphate isomerase: pgi.
Homogentisate <=> 4-Maleylacetoacetate. Homogentisate + Oxygen <=> 4-Maleylacetoacetate (R02519, EC 1.13.11.5). Catalysed by homogentisate 1,2-dioxygenase: hmgA (YIM_00810).
Benzene-1,2,4-triol <=> 2-Maleylacetate. Benzene-1,2,4-triol + Oxygen <=> 2-Maleylacetate (R03891, EC 1.13.11.37). Catalysed by hydroxyquinol 1,2-dioxygenase: chqB (YIM_23065).
Benzene-1,2,4-triol <=> 3-Hydroxy-cis,cis-muconate. Benzene-1,2,4-triol + Oxygen <=> 3-Hydroxy-cis,cis-muconate (R04061, EC 1.13.11.37). Catalysed by hydroxyquinol 1,2-dioxygenase: chqB.
Maleylpyruvate <=> 3-Fumarylpyruvate (R03868, EC 5.2.1.4). Catalysed by maleylpyruvate isomerase: YIM_07070, YIM_13660, YIM_32710.
3,4-Dihydroxybenzoate <=> 3-Carboxy-cis,cis-muconate. 3,4-Dihydroxybenzoate + Oxygen <=> 3-Carboxy-cis,cis-muconate (R01631, EC 1.13.11.3). Catalysed by protocatechuate 3,4-dioxygenase, alpha subunit: pcaG1 (YIM_10390); protocatechuate 3,4-dioxygenase, beta subunit: pcaH (YIM_10385).
Formate <=> CO2. Formate + NAD+ <=> H+ + CO2 + NADH (R00519, EC 1.17.1.9). Catalysed by formate dehydrogenase: YIM_19380; formate dehydrogenase major subunit: YIM_19085; formate dehydrogenase iron-sulfur subunit: hndC (YIM_19090); formate dehydrogenase subunit delta: YIM_19080; formate dehydrogenase subunit gamma: hndA (YIM_19095).
4-Hydroxybenzoate <=> 3,4-Dihydroxybenzoate. 4-Hydroxybenzoate + Oxygen + NADPH + H+ <=> 3,4-Dihydroxybenzoate + NADP+ + H2O (R01298, EC 1.14.13.2). Catalysed by p-hydroxybenzoate 3-monooxygenase: pobA (YIM_35120).
Benzoyl-CoA <=> 2,3-Epoxy-2,3-dihydrobenzoyl-CoA. Benzoyl-CoA + NADPH + H+ + Oxygen <=> 2,3-Epoxy-2,3-dihydrobenzoyl-CoA + NADP+ + H2O (R09555, EC 1.14.13.208). Catalysed by benzoyl-CoA 2,3-epoxidase subunit B: boxB (YIM_21145).
3-Hydroxybenzaldehyde <=> 3-Hydroxybenzoate. 3-Hydroxybenzaldehyde + NAD+ + H2O <=> 3-Hydroxybenzoate + NADH + H+ (R07667, EC 1.2.1.28). Catalysed by benzaldehyde dehydrogenase (NAD): xylC1, xylC2, xylC3.
4-Hydroxybenzaldehyde <=> 4-Hydroxybenzoate. 4-Hydroxybenzaldehyde + NAD+ + H2O <=> 4-Hydroxybenzoate + NADH + H+ (R01293, EC 1.2.1.28). Catalysed by benzaldehyde dehydrogenase (NAD): xylC1, xylC2, xylC3.
D-Gluconic acid <=> 6-Phospho-D-gluconate. ATP + D-Gluconic acid <=> ADP + 6-Phospho-D-gluconate (R01737, EC 2.7.1.12). Catalysed by gluconokinase: gntK1 (YIM_19955), gntK2 (YIM_41900).
L-Aspartate 4-semialdehyde <=> (2S,4S)-4-Hydroxy-2,3,4,5-tetrahydrodipicolinate. L-Aspartate 4-semialdehyde + Pyruvate <=> (2S,4S)-4-Hydroxy-2,3,4,5-tetrahydrodipicolinate + H2O (R10147, EC 4.3.3.7). Catalysed by 4-hydroxy-tetrahydrodipicolinate synthase: dapA1 (YIM_07080), dapA2 (YIM_20290), dapA3 (YIM_26295), YIM_29930, dapA4 (YIM_30700), dapA5 (YIM_33005), dapA6 (YIM_35825).
L-2,4-Diaminobutanoate <=> 1,3-Diaminopropane. L-2,4-Diaminobutanoate <=> 1,3-Diaminopropane + CO2 (R07650, EC 4.1.1.86). Catalysed by L-2,4-diaminobutyrate decarboxylase: ddc4 (YIM_30775).
Ectoine <=> 5-Hydroxyectoine. Ectoine + 2-Oxoglutarate + Oxygen <=> 5-Hydroxyectoine + Succinate + CO2 (R08050, EC 1.14.11.55). Catalysed by ectoine hydroxylase: YIM_03165.
3-Hydroxypimeloyl-CoA <=> 3-Oxopimeloyl-CoA. 3-Hydroxypimeloyl-CoA + NAD+ <=> 3-Oxopimeloyl-CoA + NADH + H+ (R05305, EC 1.1.1.35). Catalysed by 3-hydroxyacyl-CoA dehydrogenase / enoyl-CoA hydratase / 3-hydroxybutyryl-CoA epimerase: fadJ1; 3-hydroxyacyl-CoA dehydrogenase: fadB2.
3-Oxopimeloyl-CoA <=> Glutaryl-CoA. 3-Oxopimeloyl-CoA + CoA <=> Glutaryl-CoA + Acetyl-CoA (R05586, EC 2.3.1.16). Catalysed by acetyl-CoA acyltransferase: fadA3, paaJ3, pcaF, paaJ2.
Xanthine <=> Urate. Xanthine + NAD+ + H2O <=> Urate + NADH + H+ (R02103, EC 1.17.1.4). Catalysed by xanthine dehydrogenase YagR molybdenum-binding subunit: xdhA1 (YIM_15670), xdhA2 (YIM_16685), xdhA3 (YIM_19595), xdhA4 (YIM_22630), xdhA5 (YIM_30130), xdhA6 (YIM_33130), xdhA7 (YIM_35205); xanthine dehydrogenase YagS FAD-binding subunit: hcrB1 (YIM_15665), hcrB2 (YIM_16690), hcrB3 (YIM_19600), hcrB4 (YIM_22625), hcrB5 (YIM_30135), hcrB6 (YIM_33135), hcrB7 (YIM_35195); xanthine dehydrogenase YagT iron-sulfur-binding subunit: cdhC1 (YIM_15660), cutS3 (YIM_19605), cutS4 (YIM_22620), cutS5 (YIM_30140), cutS6 (YIM_33140), cutS7 (YIM_35190).
Urate <=> 5-Hydroxyisourate. Urate + Oxygen + H2O <=> 5-Hydroxyisourate + Hydrogen peroxide (R02106, EC 1.7.3.3). Catalysed by urate oxidase: uox1 (YIM_11225), uox2 (YIM_19285).
5-Hydroxyisourate <=> 5-Hydroxy-2-oxo-4-ureido-2,5-dihydro-1H-imidazole-5-carboxylate. 5-Hydroxyisourate + H2O <=> 5-Hydroxy-2-oxo-4-ureido-2,5-dihydro-1H-imidazole-5-carboxylate (R06601, EC 3.5.2.17). Catalysed by 5-hydroxyisourate hydrolase: hiuH (YIM_11230).
5-Hydroxy-2-oxo-4-ureido-2,5-dihydro-1H-imidazole-5-carboxylate <=> (S)-Allantoin. 5-Hydroxy-2-oxo-4-ureido-2,5-dihydro-1H-imidazole-5-carboxylate <=> (S)-Allantoin + CO2 (R06604, EC 4.1.1.97). Catalysed by 2-oxo-4-hydroxy-4-carboxy-5-ureidoimidazoline decarboxylase: uao (YIM_11235).
(S)-Allantoin <=> Allantoate. (S)-Allantoin + H2O <=> Allantoate (R02425, EC 3.5.2.5). Catalysed by allantoinase: allB1 (YIM_11250), allB2 (YIM_34880).
Urea <=> HCO3- + Ammonia. Urea + 2 H2O <=> HCO3- + 2 Ammonia (R13420, EC 3.5.1.5). Catalysed by urease subunit alpha: ureC (YIM_03850); urease subunit beta: ureB1 (YIM_03845); urease subunit gamma: ureA (YIM_03840).
Ammonia <=> L-Glutamine. ATP + L-Glutamate + Ammonia <=> ADP + Orthophosphate + L-Glutamine (R00253, EC 6.3.1.2). Catalysed by glutamine synthetase: glnA1 (YIM_06610), glnA2 (YIM_06655), glnA3 (YIM_10570), puuA (YIM_30760), glnA4 (YIM_30935).
(S)-Ureidoglycine <=> (S)-Ureidoglycolate. (S)-Ureidoglycine + H2O <=> (S)-Ureidoglycolate + Ammonia (R05554, EC 3.5.3.26). Catalysed by (S)-ureidoglycine aminohydrolase: YIM_33595.
(S)-Allantoin <=> (R)(-)-Allantoin (R03925, EC 5.1.99.3). Catalysed by allantoin racemase: YIM_04960.
1,3,7-Trimethyluric acid <=> 3,6,8-Trimethylallantoin. 1,3,7-Trimethyluric acid + Oxygen + 2 H2O <=> 3,6,8-Trimethylallantoin + CO2 + Hydrogen peroxide (R07981, EC 1.7.3.3). Catalysed by urate oxidase: uox1, uox2.
Acrylic acid <=> Propenoyl-CoA. Acetyl-CoA + Acrylic acid <=> Acetate + Propenoyl-CoA (R05509, EC 2.8.3.12). Catalysed by glutaconate CoA-transferase, subunit A: catI1 (YIM_10370), catI2 (YIM_23575); glutaconate CoA-transferase, subunit B: catJ1 (YIM_10375), catJ2 (YIM_23570).
Acrylic acid <=> Acrylamide. Acrylic acid + Ammonia <=> Acrylamide + H2O (R05551, EC 3.5.1.4). Catalysed by amidase: nylA1 (YIM_17265), nylA2 (YIM_23160), amiE (YIM_26070), gatA3 (YIM_28355), atzE (YIM_29650), aam3 (YIM_42135), aam5 (YIM_45660).
3'-Phosphoadenylyl sulfate <=> Adenylyl sulfate. 3'-Phosphoadenylyl sulfate + H2O <=> Adenylyl sulfate + Orthophosphate (R00508, EC 3.1.3.7). Catalysed by 3'(2'), 5'-bisphosphate nucleotidase: cysQ (YIM_36855); bifunctional oligoribonuclease and PAP phosphatase NrnA: nrnA (YIM_35975).
O-Succinyl-L-homoserine + Hydrogen sulfide <=> L-Homocysteine + Succinate (R01288, EC 2.5.1.48). Catalysed by cystathionine gamma-synthase: metC (YIM_00260), metB (YIM_05040).
3-Oxoadipate <=> 2-Maleylacetate. 3-Oxoadipate + NAD+ <=> 2-Maleylacetate + NADH + H+ (R02988, EC 1.3.1.32). Catalysed by maleylacetate reductase: tfdF (YIM_23070).
3-Oxoadipate <=> 2-Maleylacetate. 3-Oxoadipate + NADP+ <=> 2-Maleylacetate + NADPH + H+ (R02989, EC 1.3.1.32). Catalysed by maleylacetate reductase: tfdF.
Anthraniloyl-CoA <=> 2-Amino-5-oxocyclohex-1-enecarbonyl-CoA. Anthraniloyl-CoA + Oxygen + 2 NADH + 2 H+ <=> 2-Amino-5-oxocyclohex-1-enecarbonyl-CoA + H2O + 2 NAD+ (R03998, EC 1.14.13.40). Catalysed by anthraniloyl-CoA monooxygenase: vioD (YIM_40080).
Anthraniloyl-CoA <=> 2-Amino-5-oxocyclohex-1-enecarbonyl-CoA. Anthraniloyl-CoA + Oxygen + 2 NADPH + 2 H+ <=> 2-Amino-5-oxocyclohex-1-enecarbonyl-CoA + H2O + 2 NADP+ (R03999, EC 1.14.13.40). Catalysed by anthraniloyl-CoA monooxygenase: vioD.
Thiosulfate <=> Sulfite. Thiosulfate + Cyanide ion <=> Sulfite + Thiocyanate (R01931, EC 2.8.1.1). Catalysed by thiosulfate/3-mercaptopyruvate sulfurtransferase: sseA (YIM_13780), YIM_46290.
Parapyruvate <=> Pyruvate. Parapyruvate <=> 2 Pyruvate (R00008, EC 4.1.3.17). Catalysed by 4-hydroxy-4-methyl-2-oxoglutarate aldolase: proA3 (YIM_21235).
D-Glucose 1-phosphate <=> UDP-glucose. UTP + D-Glucose 1-phosphate <=> Diphosphate + UDP-glucose (R00289, EC 2.7.7.9). Catalysed by UTP--glucose-1-phosphate uridylyltransferase: gtaB (YIM_04445).
UDP-glucose <=> UDP-glucuronate. UDP-glucose + H2O + 2 NAD+ <=> UDP-glucuronate + 2 NADH + 2 H+ (R00286, EC 1.1.1.22). Catalysed by UDPglucose 6-dehydrogenase: tuaD1 (YIM_00490), tuaD2 (YIM_33415).
4-Carboxy-4-hydroxy-2-oxoadipate <=> Pyruvate + Oxaloacetate. 4-Carboxy-4-hydroxy-2-oxoadipate <=> Oxaloacetate + Pyruvate (R00350, EC 4.1.3.17). Catalysed by 4-hydroxy-4-methyl-2-oxoglutarate aldolase: proA3.
O-Phospho-L-serine <=> L-Serine. O-Phospho-L-serine + H2O <=> L-Serine + Orthophosphate (R00582, EC 3.1.3.3). Catalysed by phosphoserine phosphatase: serB1 (YIM_41745).
Ethanol <=> Acetaldehyde. Ethanol + NADP+ <=> Acetaldehyde + NADPH + H+ (R00746, EC 1.1.1.2). Catalysed by alcohol dehydrogenase (NADP+): adhA (YIM_46020).
Ethanol <=> Acetaldehyde. Ethanol + NAD+ <=> Acetaldehyde + NADH + H+ (R00754, EC 1.1.1.1). Catalysed by alcohol dehydrogenase, propanol-preferring: adh1 (YIM_23800), YIM_29540.
D-Fructose 1-phosphate <=> Glycerone phosphate. D-Fructose 1-phosphate <=> Glycerone phosphate + D-Glyceraldehyde (R02568, EC 4.1.2.13). Catalysed by fructose-bisphosphate aldolase, class II: fba1, fbaA, fba2.
alpha-D-Glucose <=> beta-D-Glucose (R01602, EC 5.1.3.3). Catalysed by aldose 1-epimerase: galM1 (YIM_03905), galM2 (YIM_26525).
D-Glucono-1,5-lactone <=> D-Gluconic acid. D-Glucono-1,5-lactone + H2O <=> D-Gluconic acid (R01519, EC 3.1.1.17). Catalysed by gluconolactonase: gnl1 (YIM_09545).
beta-D-Glucose <=> beta-D-Glucose 6-phosphate. ATP + beta-D-Glucose <=> ADP + beta-D-Glucose 6-phosphate (R01600, EC 2.7.1.2). Catalysed by glucokinase: glkA1 (YIM_03080), glkA2 (YIM_14120).
beta-D-Glucose <=> beta-D-Glucose 6-phosphate. Polyphosphate + beta-D-Glucose <=> Polyphosphate + beta-D-Glucose 6-phosphate (R02187, EC 2.7.1.63). Catalysed by polyphosphate glucokinase: ppgK (YIM_31245).
alpha-D-Glucose <=> alpha-D-Glucose 6-phosphate. ATP + alpha-D-Glucose <=> ADP + alpha-D-Glucose 6-phosphate (R01786, EC 2.7.1.2). Catalysed by glucokinase: glkA1, glkA2.
alpha-D-Glucose <=> alpha-D-Glucose 6-phosphate. Polyphosphate + alpha-D-Glucose <=> Polyphosphate + alpha-D-Glucose 6-phosphate (R02189, EC 2.7.1.63). Catalysed by polyphosphate glucokinase: ppgK.
Butanal <=> Butanoyl-CoA. Butanal + CoA + NAD+ <=> Butanoyl-CoA + NADH + H+ (R01172, EC 1.2.1.10). Catalysed by acetaldehyde dehydrogenase: mhpF.
Butanoyl-CoA <=> Crotonoyl-CoA. Butanoyl-CoA + NADP+ <=> Crotonoyl-CoA + NADPH + H+ (R09738, EC 1.3.1.86). Catalysed by crotonyl-CoA reductase: ccr1 (YIM_09020).
myo-Inositol <=> 2,4,6/3,5-Pentahydroxycyclohexanone. myo-Inositol + NAD+ <=> 2,4,6/3,5-Pentahydroxycyclohexanone + NADH + H+ (R01183, EC 1.1.1.18). Catalysed by myo-inositol 2-dehydrogenase / D-chiro-inositol 1-dehydrogenase: ligC1 (YIM_09760), idhA2 (YIM_10550), iolG (YIM_17520).
2,4,6/3,5-Pentahydroxycyclohexanone <=> 3D-3,5/4-Trihydroxycyclohexane-1,2-dione. 2,4,6/3,5-Pentahydroxycyclohexanone <=> 3D-3,5/4-Trihydroxycyclohexane-1,2-dione + H2O (R02782, EC 4.2.1.44). Catalysed by inosose dehydratase: iolE1 (YIM_10540).
3D-3,5/4-Trihydroxycyclohexane-1,2-dione <=> 5-Deoxy-D-glucuronate. 3D-3,5/4-Trihydroxycyclohexane-1,2-dione + H2O <=> 5-Deoxy-D-glucuronate (R08603, EC 3.7.1.22). Catalysed by 3D-(3,5/4)-trihydroxycyclohexane-1,2-dione acylhydrolase (decyclizing): iolD (YIM_10505).
5-Deoxy-D-glucuronate <=> 2-Deoxy-5-keto-D-gluconic acid (R08503, EC 5.3.1.30). Catalysed by 5-deoxy-glucuronate isomerase: iolB (YIM_10510).
2-Deoxy-5-keto-D-gluconic acid <=> 2-Deoxy-5-keto-D-gluconic acid 6-phosphate. 2-Deoxy-5-keto-D-gluconic acid + ATP <=> 2-Deoxy-5-keto-D-gluconic acid 6-phosphate + ADP (R05661, EC 2.7.1.92). Catalysed by 5-dehydro-2-deoxygluconokinase: iolC (YIM_10520).
4-Methoxybenzoate <=> 4-Hydroxybenzoate. 4-Methoxybenzoate + Reduced acceptor + Oxygen <=> 4-Hydroxybenzoate + Formaldehyde + Acceptor + H2O (R01306, EC 1.14.99.15). Catalysed by 4-methoxybenzoate monooxygenase (O-demethylating): vdh1 (YIM_24070).
Benzoyl phosphate <=> Benzoate. Benzoyl phosphate + H2O <=> Benzoate + Orthophosphate (R01421, EC 3.6.1.7). Catalysed by acylphosphatase: acyP (YIM_11110).
Cholesterol <=> Cholest-4-en-3-one. Cholesterol + Oxygen <=> Cholest-4-en-3-one + Hydrogen peroxide (R01459, EC 1.1.3.6). Catalysed by cholesterol oxidase: choA1 (YIM_25865), choB (YIM_36455), choD1 (YIM_39985), choD2 (YIM_43735).
Cholest-4-en-3-one <=> Delta4-Dafachronic acid. Cholest-4-en-3-one + 6 Reduced ferredoxin + 6 H+ + 3 Oxygen <=> Delta4-Dafachronic acid + 6 Oxidized ferredoxin + 4 H2O (R11357, EC 1.14.15.29). Catalysed by cholest-4-en-3-one 26-monooxygenase: YIM_14520.
Delta4-Dafachronic acid <=> (25S)-3-Oxocholest-4-en-26-oyl-CoA. ATP + Delta4-Dafachronic acid + CoA <=> AMP + Diphosphate + (25S)-3-Oxocholest-4-en-26-oyl-CoA (R10770, EC 6.2.1.42). Catalysed by 3-oxocholest-4-en-26-oate---CoA ligase: YIM_14560.
(25S)-3-Oxocholest-4-en-26-oyl-CoA <=> 3-Oxocholest-4,24-dien-26-oyl-CoA. (25S)-3-Oxocholest-4-en-26-oyl-CoA + Acceptor <=> 3-Oxocholest-4,24-dien-26-oyl-CoA + Reduced acceptor (R13463, EC 1.3.99.-). Catalysed by 3-oxocholest-4-en-26-oyl-CoA dehydrogenase alpha subunit: acdA5 (YIM_13810); 3-oxocholest-4-en-26-oyl-CoA dehydrogenase beta subunit: acdA4 (YIM_13805).
(25R)-3-Oxocholest-4-en-26-oate <=> (25R)-3-Oxocholest-4-en-26-oyl-CoA. (25R)-3-Oxocholest-4-en-26-oate + ATP + CoA <=> (25R)-3-Oxocholest-4-en-26-oyl-CoA + AMP + Diphosphate (R13461, EC 6.2.1.42). Catalysed by 3-oxocholest-4-en-26-oate---CoA ligase: YIM_14560.
Pyridoxine <=> Pyridoxal. Pyridoxine + NADP+ <=> Pyridoxal + NADPH + H+ (R01708, EC 1.1.1.65). Catalysed by pyridoxine 4-dehydrogenase: ydbC1 (YIM_11265), ydbC3 (YIM_22990), ydbC4 (YIM_39705), ydbC5 (YIM_45430).
Pyridoxamine <=> Pyridoxal. Pyridoxamine + H2O + Oxygen <=> Pyridoxal + Ammonia + Hydrogen peroxide (R01710, EC 1.4.3.5). Catalysed by pyridoxamine 5'-phosphate oxidase: pdxH1 (YIM_03885), pdxH2 (YIM_13655).
Pyridoxine <=> Pyridoxal. Pyridoxine + Oxygen <=> Pyridoxal + Hydrogen peroxide (R01711, EC 1.4.3.5). Catalysed by pyridoxamine 5'-phosphate oxidase: pdxH1, pdxH2.
L-Homoserine <=> O-Phospho-L-homoserine. ATP + L-Homoserine <=> ADP + O-Phospho-L-homoserine (R01771, EC 2.7.1.39). Catalysed by homoserine kinase: thrB (YIM_06290).
